Glycine, serine, alanine, and threonine metabolism in Bacillus atrophaeus 1013 2
Subsystem of AGORA2 Bacillus atrophaeus 1013 2, a genome-scale metabolic model of Bacillus atrophaeus 1013 2, version 2.01. It holds 26 reactions and 35 genes.

1. O3-Acetyl-L-serine acetate-lyase (adding 3,4-dihydroxypyridin-1-yl)
   3,4-Dihydroxypyridine + O-Acetyl-L-serine ⇌ 3-(3,4-Dihydroxypyridin-1-yl)-L-alanine + Acetate + 2 H+  (cytosol)
   Genes: BATR132_RS06130

2. aspartate kinase, irreversible
   L-aspartate + ATP → 4-Phospho-L-aspartate + ADP  (cytosol)
   Genes: 723889.3.1927.peg or 723889.3.2320.peg or 723889.3.2779.peg

3. aspartate-semialdehyde dehydrogenase, EC 1.2.1.11
   L-Aspartate 4-semialdehyde + NADP+ + phosphate ⇌ 4-Phospho-L-aspartate + H+ + NADPH  (cytosol)
   Genes: 723889.3.2778_2.peg

4. choline dehydrogenase, EC 1.1.1.-, 1.1.1.1
   Choline + NAD+ → betaine aldehyde + H+ + NADH  (cytosol)
   Genes: WP_003327856.1 or WP_003327930.1 or WP_003326009.1 or WP_003327219.1 or BATR132_RS19930

5. betaine-aldehyde dehydrogenase, EC 1.2.1.8
   betaine aldehyde + H2O + NAD+ → glycine betaine + 2 H+ + NADH  (cytosol)
   Genes: BATR132_RS14535

6. betaine-aldehyde dehydrogenase, EC 1.2.1.8
   betaine aldehyde + H2O + NADP+ → glycine betaine + 2 H+ + NADPH  (cytosol)
   Genes: BATR132_RS14535

7. homoserine dehydrogenase (NADH), EC 1.1.1.3
   L-homoserine + NAD+ ⇌ L-Aspartate 4-semialdehyde + H+ + NADH  (cytosol)
   Genes: 723889.3.2109.peg

8. homoserine dehydrogenase (NADPH), EC 1.1.1.3
   L-homoserine + NADP+ ⇌ L-Aspartate 4-semialdehyde + H+ + NADPH  (cytosol)
   Genes: 723889.3.2109.peg

9. homoserine kinase, EC 2.7.1.39
   ATP + L-homoserine → ADP + H+ + O-phosphonato-L-homoserine(2-)  (cytosol)
   Genes: 723889.3.2111_6.peg or 723889.3.3987_6.peg

10. Threonine Synthase, EC 4.2.3.1
   H2O + O-phosphonato-L-homoserine(2-) → phosphate + L-threonine  (cytosol)
   Genes: 723889.3.2110.peg or 723889.3.4205.peg

11. L-threonine dehydrogenase, EC 1.1.1.103
   NAD+ + L-threonine → L-2-amino-3-oxobutanoic acid + H+ + NADH  (cytosol)
   Genes: 723889.3.2804.peg

12. glycine C-acetyltransferase, EC 2.3.1.29
   Acetyl-CoA + Glycine ⇌ L-2-amino-3-oxobutanoic acid + CoA  (cytosol)
   Genes: 723889.3.2805_4.peg

13. L-Threonine Deaminase, EC 4.3.1.19
   L-threonine → 2-Oxobutanoate + Ammonium  (cytosol)
   Genes: 723889.3.1667_3.peg

14. 3-Phospho-D-glycerateNAD+ 2-oxidoreductase, EC 1.1.1.95
   3-Phospho-D-glycerate + NAD+ ⇌ 3-phosphonatooxypyruvate(3-) + H+ + NADH  (cytosol)
   Genes: 723889.3.427.peg

15. Phosphoserine Transaminase, EC 2.6.1.52
   3-phosphonatooxypyruvate(3-) + L-glutamate → 2-Oxoglutarate + O-Phospho-L-serine  (cytosol)
   Genes: 723889.3.884_2.peg

16. Phosphoserine Phosphatase (L-Serine), EC 3.1.3.3
   H2O + O-Phospho-L-serine → phosphate + L-serine  (cytosol)
   Genes: 723889.3.2960_10.peg

17. L-Serine hydro-lyase (adding homocysteine)
   Hydrogen sulfide + L-serine → L-cysteine + H2O  (cytosol)
   Genes: BATR132_RS00220

18. glycine hydroxymethyltransferase
   L-serine + 5,6,7,8-Tetrahydrofolate → Glycine + H2O + 5,10-Methylenetetrahydrofolate  (cytosol)
   Genes: 723889.3.1259.peg

19. glycine-cleavage complex, EC 1.4.4.2
   Glycine + H+ + Lipoylprotein → S-Aminomethyldihydrolipoylprotein + CO2  (cytosol)
   Genes: BATR132_RS00945 or BATR132_RS00940

20. glycine cleavage complex, EC 2.1.2.10
   S-Aminomethyldihydrolipoylprotein + 5,6,7,8-Tetrahydrofolate → Dihydrolipolprotein + 5,10-Methylenetetrahydrofolate + Ammonium  (cytosol)
   Genes: (BATR132_RS09560 and BATR132_RS00935) or (WP_003328465.1 or BATR132_RS18735)

21. glycine-cleavage complex, EC 1.8.1.4
   Dihydrolipolprotein + NAD+ → H+ + Lipoylprotein + NADH  (cytosol)
   Genes: (BATR132_RS09560 and unknown gene) or (BATR132_RS00945 and BATR132_RS09560 and BATR132_RS00940)

22. serine-pyruvate aminotransferase, EC 2.6.1.51
   Pyruvate + L-serine ⇌ L-alanine + 3-hydroxypyruvate  (cytosol)
   Genes: BATR132_RS09695 and BATR132_RS09695

23. glycerate dehydrogenase, EC 1.1.1.29
   H+ + 3-hydroxypyruvate + NADH ⇌ D-glycerate + NAD+  (cytosol)
   Genes: (BATR132_RS15890 or BATR132_RS08380) or BATR132_RS15890 or (BATR132_RS08380 or BATR132_RS15890)

24. Glycerate dehydrogenase (NADP), EC 1.1.1.79, 1.1.1.81
   H+ + 3-hydroxypyruvate + NADPH ⇌ D-glycerate + NADP+  (cytosol)
   Genes: (BATR132_RS08380 or BATR132_RS15890) or (BATR132_RS08380 or BATR132_RS15890)

25. phosphoserine phosphatase (d_Serine), EC 3.1.3.3
   H2O + D-O-Phosphoserine → phosphate + D-serine  (cytosol)
   Genes: BATR132_RS13850

26. d_Serine deaminase, EC 4.3.1.18
   D-serine → Ammonium + Pyruvate  (cytosol)
   Genes: BATR132_RS01340

Genes: BATR132_RS06130, 723889.3.2778_2.peg, 723889.3.1927.peg, 723889.3.2320.peg, 723889.3.2779.peg, BATR132_RS14535, WP_003327856.1, WP_003327930.1, WP_003326009.1, WP_003327219.1, BATR132_RS19930, BATR132_RS00220, BATR132_RS00945, BATR132_RS00940, BATR132_RS09560, BATR132_RS00935, WP_003328465.1, BATR132_RS18735, 723889.3.1259.peg, 723889.3.2805_4.peg, BATR132_RS15890, BATR132_RS08380, 723889.3.2109.peg, 723889.3.2111_6.peg, 723889.3.3987_6.peg, 723889.3.427.peg, 723889.3.884_2.peg, BATR132_RS13850, 723889.3.2960_10.peg, BATR132_RS01340, BATR132_RS09695, 723889.3.2804.peg, 723889.3.1667_3.peg, 723889.3.2110.peg, 723889.3.4205.peg